# De Novo Triacylglycerol Biosynthesis TG(21:0/a-17:0/i-20:0) (SMP0109651, PW110694)

Organism: Bos taurus
Category: Metabolic

## Reactions and transport
1. NADH + Dihydroxyacetone phosphate + Hydrogen Ion => NAD + Glycerol 3-phosphate; catalysed by Glycerol-3-phosphate dehydrogenase [NAD(+)], cytoplasmic (GPD1)
2. Heneicosanoyl-CoA + Glycerol 3-phosphate => Coenzyme A + LPA(21:0/0:0); catalysed by Dihydroxyacetone phosphate acyltransferase (GNPAT)
3. Transport: LPA(21:0/0:0) [Mitochondrial Outer Membrane] => LPA(21:0/0:0) [Endoplasmic Reticulum Membrane]
4. Anteisoheptadecanoyl-CoA + LPA(21:0/0:0) => Coenzyme A + PA(21:0/a-17:0); catalysed by 1-acyl-sn-glycerol-3-phosphate acyltransferase alpha (AGPAT1)
5. Water + PA(21:0/a-17:0) => DG(21:0/a-17:0/0:0) + Phosphate; catalysed by Lipin 1 (LPIN1)
6. DG(21:0/a-17:0/0:0) + Isoeicosanoyl-CoA => Coenzyme A + TG(21:0/a-17:0/i-20:0); catalysed by Diacylglycerol O-acyltransferase 1 (DGAT1)

## Linked pathways
Glycolysis via Dihydroxyacetone phosphate

## Proteins
Glycerol-3-phosphate dehydrogenase [NAD(+)], cytoplasmic (GPD1, Q5EA88); Dihydroxyacetone phosphate acyltransferase (GNPAT, A4IF87); Lipin 1 (LPIN1, E1BPE8); Diacylglycerol O-acyltransferase 1 (DGAT1, Q8MK44); 1-acyl-sn-glycerol-3-phosphate acyltransferase alpha (AGPAT1, Q95JH2)

## Metabolites
Anteisoheptadecanoyl-CoA; Coenzyme A; DG(21:0/a-17:0/0:0); Dihydroxyacetone phosphate; Glycerol 3-phosphate; Heneicosanoyl-CoA; Hydrogen Ion; Isoeicosanoyl-CoA; LPA(21:0/0:0); NAD; NADH; PA(21:0/a-17:0); Phosphate; TG(21:0/a-17:0/i-20:0); Water

## Description
A triglyceride (TG, triacylglycerol, TAG, or triacylglyceride) is an ester derived from glycerol and three fatty acids. Triglycerides are the main constituents of body fat in humans and other animals, as well as vegetable fat. They are also present in the blood to enable the bidirectional transference of adipose fat and blood glucose from the liver, and are a major component of human skin oils (Wikipedia). De novo biosynthesis of triglycerides is also known as the phosphatidic acid pathway, and it is mainly associated with the liver and adipose tissue. All membrane-localized enzymes are coloured dark green in the image. First, dihydroxyacetone phosphate (or glycerone phosphate) from glycolysis is used by the cytosolic enzyme glycerol-3-phosphate dehydrogenase [NAD(+)] to synthesize sn-glycerol 3-phosphate. Second, the mitochondrial outer membrane enzyme glycerol-3-phosphate acyltransferase esterifies an acyl-group to the sn-1 position of sn-glycerol 3-phosphate to form 1-acyl-sn-glycerol 3-phosphate (lysophosphatidic acid or LPA). The next three steps are localized to the endoplasmic reticulum membrane. The enzyme 1-acyl-sn-glycerol-3-phosphate acyltransferase converts LPA into phosphatidic acid (1,2-diacyl-sn-glycerol 3-phosphate) by esterifying an acyl-group to the sn-2 position of the glycerol backbone. Next, magnesium-dependent phosphatidate phosphatase catalyzes the conversion of phosphatidic acid into diacylglycerol. Last, the enzyme diacylglycerol O-acyltransferase synthesizes triacylglycerol from diacylglycerol and a fatty acyl-CoA.